Model Exported from COBRA Toolbox (emilpaulitz/PCM): MetaCyc:stachyose degradation
Organism: an organism or community that the file does not name
5 reactions and 8 genes.

- UDP-Glucose ⇌ UDP-alpha-D-galactose in the chloroplast. UDPG epimerase (EC 5.1.3.2), encoded by lcl_OU466860.2_prot_CAH2058760.1_786.
- UDP-Glucose + alpha-D-Galactose 1-phosphate ⇌ UDP-alpha-D-galactose + 2 H+, proton + Glucose 1-phosphate in the chloroplast. UDP-glucose:alpha-D-galactose-1-phosphate uridylyltransferase (EC 2.7.7.12), no gene assigned. Evidence and GPR from Uniprot or BRENDA
- Uridine triphosphate + alpha-D-Galactose 1-phosphate ⇌ Diphosphate, Pyrophosphate + UDP-alpha-D-galactose + H+, proton in the chloroplast. UTP:alpha-D-galactose-1-phosphate uridylyltransferase (EC 2.7.7.10, 2.7.7.64), encoded by Potri.002G077400 or Potri.005G183200 or Potri.019G034400 or Potri.006G233200. Evidence and GPR from Uniprot or BRENDA
- Uridine triphosphate + H+, proton + Glucose 1-phosphate ⇌ Diphosphate, Pyrophosphate + UDP-Glucose in the chloroplast. UDPG pyrophosphorylase (EC 2.7.7.9), encoded by lcl_OU466861.1_prot_CAH2064010.1_569.
- Adenosine 5-triphosphate + H+, proton + alpha-D-Galactose ⇌ Adenosine 5-diphosphate + alpha-D-Galactose 1-phosphate in the chloroplast. ATP:alpha-D-galactose 1-phosphotransferase (EC 2.7.1.6), encoded by Potri.008G102800 or Potri.010G148100. Evidence and GPR from Uniprot or BRENDA